Arginine and proline metabolism in Gardnerella vaginalis ATCC 14018 = JCM 11026
Subsystem of 585528.6 (emmamglass/bacterialvaginosis_interactions), a genome-scale metabolic model of Gardnerella vaginalis ATCC 14018 = JCM 11026. It holds 12 reactions and 10 genes.
The model file names no subsystems; reactions are grouped by the subsystem or pathway that their identifiers have in BiGG, VMH, KEGG or MetaCyc, so a group may be only a fragment of its pathway.
Identifiers like bac:BamMC406_5161 are KEGG genes, often of other species, which seem to stand in for this genome's matching genes.

reaction | equation | compartment | EC | gene rule | PMID
rxn05124_c: rxn05124 | O2 + gamma-L-Glutamylputrescine + H2O → gamma-glutamyl-gamma-butyraldehyde + H2O2 + NH3 | cytosol | 1.4.3.-, 1.4.3.M3 | bac:BamMC406_5161 | -
rxn38142_c: 4-Guanidinobutanamide amidohydrolase | 4-Guanidinobutanamide + H2O → 4-Guanidinobutanoate + NH3 | cytosol | 3.5.1.4 | lagg:B0E33_10030 or vei:Veis_0353 | -
rxn33610_c: Amino-Acid N-Acetyltransferase | Acetyl-CoA + L-Glutamate → N-Acetyl-L-glutamate + CoA + H+ | cytosol | 2.3.1.1 | cig:E7741_00380 | -
rxn00471_c: L-Ornithine Ammonia-Lyase (Cyclizing; L-Proline-Forming) | Ornithine → L-Proline + NH3 | cytosol | 4.3.1.12 | car:cauri_1343 | -
rxn00933_c: Proline Racemase | L-Proline → D-Proline | cytosol | 5.1.1.4 | hdi:HDIA_0807 | -
rxn38909_c: 1-pyrroline-5-carboxylate reductase | NADP + L-Proline ⇌ 1-Pyrroline-5-carboxylate + NADPH + 2 H+ | cytosol | 1.5.1.2 | gvg:HMPREF0421_20704 | -
rxn38910_c: 1-pyrroline-5-carboxylate reductase | NAD + L-Proline ⇌ NADH + 2 H+ + 1-Pyrroline-5-carboxylate | cytosol | 1.5.1.2 | gvg:HMPREF0421_20704 | -
rxn38123_c: ATP-L-glutamate 5-phosphotransferase | ATP + L-Glutamate ⇌ ADP + L-Glutamyl 5-phosphate | cytosol | 2.7.2.11 | gvg:HMPREF0421_20324 | -
rxn34567_c: Glutamate-5-Semialdehyde Dehydrogenase, Glyoxysome | L-Glutamyl 5-phosphate + NADPH + H+ → L-Glutamate5-semialdehyde + NADP + Phosphate | cytosol | 1.2.1.41 | gvg:HMPREF0421_20864 | -
rxn31977_c: Ornithine Decarboxylase | Ornithine + H+ → Putrescine + CO2 | cytosol | 4.1.1.17 | nsh:GXM_10276 | -
rxn30397_c: HPROa | trans-4-Hydroxy-L-proline + NAD ⇌ 3-Hydroxy-L-1-pyrroline-5-carboxylate + NADH + 2 H+ | cytosol | 1.5.1.2 | gvg:HMPREF0421_20704 | -
rxn30398_c: L-hydroxyproline dehydrogenase (NADP) | NADP + trans-4-Hydroxy-L-proline ⇌ NADPH + 2 H+ + 3-Hydroxy-L-1-pyrroline-5-carboxylate | cytosol | 1.5.1.2 | gvg:HMPREF0421_20704 | -